Oscillatoria-nigro-viridis (paromita98/RECONSTRUCTION-OF-GENOME-SCALE-METABOLIC-MODEL): pyruvate fermentation to ethanol I
Organism: an organism or community that the file does not name
19 reactions and 2 genes.

1. Acetyl-CoA:formate C-acetyltransferase, EC 2.3.1.54
   Pyruvate + CoA -> Formate + Acetyl-CoA  (cytosol)
   Genes: NC_019729_1_6433323_6435524

2. Ethanol:NAD+ oxidoreductase, EC 1.1.1.1
   NAD + Ethanol <-> H+ + NADH + Acetaldehyde  (cytosol)
   Genes: NC_019729_1_6436876_6439458

3. Glycerol:NAD+ oxidoreductase, EC 1.1.1.1
   NAD + Glycerol <-> H+ + NADH + D-Glyceraldehyde  (cytosol)
   Genes: NC_019729_1_6436876_6439458

4. Retinol:NAD+ oxidoreductase, EC 1.1.1.1
   NAD + Retinol <-> H+ + NADH + Retinal  (cytosol)
   Genes: NC_019729_1_6436876_6439458

5. Propane-1,3-diol:NAD+ 1-oxidoreductase, EC 1.1.1.1
   H+ + NADH + Propanal <-> NAD + Optal  (cytosol)
   Genes: NC_019729_1_6436876_6439458

6. Phenylethylalcohol:NAD+ oxidoreductase, EC 1.1.1.1
   NAD + 2-phenylethanol <-> H+ + NADH + alpha-Tolualdehyde  (cytosol)
   Genes: NC_019729_1_6436876_6439458

7. 4-Hydroxyphenylethanol:NAD+ oxidoreductase, EC 1.1.1.1
   NAD + Tyrosol <-> H+ + NADH + 4-Hydroxyphenylacetaldehyde  (cytosol)
   Genes: NC_019729_1_6436876_6439458

8. rxn03282, EC 1.1.1.1
   NAD + 5beta-Cholestane-3alpha,7alpha,26-triol <-> H+ + NADH + 3alpha,7alpha-Dihydroxy-5beta-cholestan-26-al  (cytosol)
   Genes: NC_019729_1_6436876_6439458

9. 3,4-Dihydroxyphenylethyleneglycol:NAD+ oxidoreductase, EC 1.1.1.1
   NAD + 3,4-Dihydroxyphenylethyleneglycol <-> H+ + NADH + 3,4-Dihydroxymandelaldehyde  (cytosol)
   Genes: NC_019729_1_6436876_6439458

10. 3-Methylbutanol:NAD(P) oxidoreductase, EC 1.1.1.1
   NAD + Isoamyl alcohol <-> H+ + NADH + 3-Methylbutanal  (cytosol)
   Genes: NC_019729_1_6436876_6439458

11. 1-hydroxymethylnaphthalene:NAD+ oxidoreductase, EC 1.1.1.1
   NAD + 1-Naphthalenemethanol <-> H+ + NADH + 1-Naphthaldehyde  (cytosol)
   Genes: NC_019729_1_6436876_6439458

12. (2-naphthyl)methanol:NAD+ oxidoreductase, EC 1.1.1.1
   NAD + (2-Naphthyl)methanol <-> H+ + NADH + 2-Naphthaldehyde  (cytosol)
   Genes: NC_019729_1_6436876_6439458

13. propanoyl-CoA:formate C-propanoyltransferase, EC 2.3.1.54
   CoA + 2-Oxobutyrate -> Formate + Propionyl-CoA  (cytosol)
   Genes: NC_019729_1_6433323_6435524

14. Trichloroethanol:NAD+ oxidoreductase, EC 1.1.1.1
   H+ + NADH + Chloral hydrate -> H2O + NAD + Trichloroethanol  (cytosol)
   Genes: NC_019729_1_6436876_6439458

15. alcophosphamide:NAD+ oxidoreductase, EC 1.1.1.1
   H+ + NADH + Aldophosphamide <-> NAD + Alcophosphamide  (cytosol)
   Genes: NC_019729_1_6436876_6439458

16. 2-phenyl-1,3-propanediol monocarbamate:NAD+ oxidoreductase, EC 1.1.1.1
   NAD + 2-Phenyl-1,3-propanediol monocarbamate <-> H+ + NADH + 3-Carbamoyl-2-phenylpropionaldehyde  (cytosol)
   Genes: NC_019729_1_6436876_6439458

17. 4-hydroxy-5-phenyltetrahydro-1,3-oxazin-2-one:NAD+ oxidoreductase, EC 1.1.1.1
   NAD + 4-Hydroxy-5-phenyltetrahydro-1,3-oxazin-2-one <-> H+ + NADH + 5-Phenyl-1,3-oxazinane-2,4-dione  (cytosol)
   Genes: NC_019729_1_6436876_6439458

18. trans-3-Chloro-2-propene-1-ol:NAD+ oxidoreductase, EC 1.1.1.1
   NAD + trans-3-Chloro-2-propene-1-ol <-> H+ + NADH + 3-Chloroallyl aldehyde  (cytosol)
   Genes: NC_019729_1_6436876_6439458

19. cis-3-Chloro-2-propene-1-ol:NAD+ oxidoreductase, EC 1.1.1.1
   NAD + cis-3-Chloro-2-propene-1-ol <-> H+ + NADH + cis-3-Chloroallyl aldehyde  (cytosol)
   Genes: NC_019729_1_6436876_6439458

Genes: NC_019729_1_6433323_6435524, NC_019729_1_6436876_6439458